# Histidine metabolism - Halobacterium sp. NMX12-1
KEGG pathway hanx00340
Organism: Halobacterium sp. NMX12-1 (Prokaryotes > Archaea > Methanobacteriota > Halobacterium)
Derived from the reference map by orthology, which does not show that the pathway is active here.
Only part of this genome's gene assignments is listed here.
Class: Metabolism > Amino acid metabolism

Histidine biosynthesis, PRPP => histidine (module M00026, complete in this genome)
(1) 5-Phospho-alpha-D-ribose 1-diphosphate <=> 1-(5-Phospho-D-ribosyl)-ATP. 1-(5-Phospho-D-ribosyl)-ATP + Diphosphate <=> ATP + 5-Phospho-alpha-D-ribose 1-diphosphate (R01071, EC 2.4.2.17). Catalysed by ATP phosphoribosyltransferase: hisG (ABSL23_03980).
(2) 1-(5-Phospho-D-ribosyl)-ATP => Phosphoribosyl-AMP. 1-(5-Phospho-D-ribosyl)-ATP + H2O <=> Phosphoribosyl-AMP + Diphosphate (R04035, EC 3.6.1.31). Catalysed by phosphoribosyl-ATP pyrophosphohydrolase: hisE (ABSL23_05400).
(3) Phosphoribosyl-AMP => 5-(5-Phospho-D-ribosylaminoformimino)-1-(5-phosphoribosyl)-imidazole-4-carboxamide. Phosphoribosyl-AMP + H2O <=> 5-(5-Phospho-D-ribosylaminoformimino)-1-(5-phosphoribosyl)-imidazole-4-carboxamide (R04037, EC 3.5.4.19). Catalysed by phosphoribosyl-AMP cyclohydrolase: hisI (ABSL23_03975).
(4) 5-(5-Phospho-D-ribosylaminoformimino)-1-(5-phosphoribosyl)-imidazole-4-carboxamide <=> N-(5'-Phospho-D-1'-ribulosylformimino)-5-amino-1-(5''-phospho-D-ribosyl)-4-imidazolecarboxamide (R04640, EC 5.3.1.16). Catalysed by phosphoribosylformimino-5-aminoimidazole carboxamide ribotide isomerase: hisA (ABSL23_03960).
(5) N-(5'-Phospho-D-1'-ribulosylformimino)-5-amino-1-(5''-phospho-D-ribosyl)-4-imidazolecarboxamide => D-erythro-1-(Imidazol-4-yl)glycerol 3-phosphate. N-(5'-Phospho-D-1'-ribulosylformimino)-5-amino-1-(5''-phospho-D-ribosyl)-4-imidazolecarboxamide + L-Glutamine <=> D-erythro-1-(Imidazol-4-yl)glycerol 3-phosphate + 1-(5'-Phosphoribosyl)-5-amino-4-imidazolecarboxamide + L-Glutamate (R04558, EC 4.3.2.10). Catalysed by imidazole glycerol-phosphate synthase subunit HisF: hisF (ABSL23_10240); imidazole glycerol-phosphate synthase subunit HisH: hisH (ABSL23_02855).
(6) D-erythro-1-(Imidazol-4-yl)glycerol 3-phosphate => 3-(Imidazol-4-yl)-2-oxopropyl phosphate. D-erythro-1-(Imidazol-4-yl)glycerol 3-phosphate <=> 3-(Imidazol-4-yl)-2-oxopropyl phosphate + H2O (R03457, EC 4.2.1.19). Catalysed by imidazoleglycerol-phosphate dehydratase: hisB (ABSL23_03955).
(7) 3-(Imidazol-4-yl)-2-oxopropyl phosphate <=> L-Histidinol phosphate. L-Histidinol phosphate + 2-Oxoglutarate <=> 3-(Imidazol-4-yl)-2-oxopropyl phosphate + L-Glutamate (R03243, EC 2.6.1.9). Catalysed by histidinol-phosphate aminotransferase: hisC (ABSL23_10925).
(8) L-Histidinol phosphate => L-Histidinol. Reaction R03013.
(9) L-Histidinol => L-Histidinal. L-Histidinol + NAD+ <=> L-Histidinal + NADH + H+ (R03012, EC 1.1.1.23). Catalysed by histidinol dehydrogenase: hisD (ABSL23_14110).
(10) L-Histidinal => L-Histidine. L-Histidinal + H2O + NAD+ <=> L-Histidine + NADH + H+ (R01163, EC 1.1.1.23). Catalysed by histidinol dehydrogenase: hisD.

Modules complete in this genome
- Histidine biosynthesis, PRPP => histidine (M00026)
